KBase model GCF_000007265.1: Phenylalanine, tyrosine and tryptophan biosynthesis
Organism: Streptococcus agalactiae 2603V/R
15 reactions and 8 genes.
The model file names no subsystems; reactions are grouped by the subsystem or pathway that their identifiers have in BiGG, VMH, KEGG or MetaCyc, so a group may be only a fragment of its pathway.

1. ATP:shikimate 3-phosphotransferase (rxn01739_c0), EC 2.7.1.71
   ATP + Shikimate <=> ADP + H+ + 3-phosphoshikimate  (cytosol)
   Genes: SAG0631

2. Phosphoenolpyruvate:3-phosphoshikimate 5-O-(1-carboxyvinyl)-transferase (rxn02476_c0), EC 2.5.1.19
   Phosphoenolpyruvate + 3-phosphoshikimate <=> Phosphate + 5-O--1-Carboxyvinyl-3-phosphoshikimate  (cytosol)
   Genes: SAG0630

3. 5-O-(1-Carboxyvinyl)-3-phosphoshikimate phosphate-lyase (chorismate-forming) (rxn01255_c0), EC 4.2.3.5
   5-O--1-Carboxyvinyl-3-phosphoshikimate => Phosphate + Chorismate  (cytosol)
   Genes: SAG1377

4. Chorismate pyruvate-lyase (amino-accepting) (rxn00727_c0), EC 4.1.3.27
   L-Glutamine + Chorismate => Pyruvate + L-Glutamate + H+ + Anthranilate  (cytosol)

5. N-(5-Phospho-D-ribosyl)anthranilate:pyrophosphate phosphoribosyl-transferase (rxn00791_c0), EC 2.4.2.18
   Anthranilate + PRPP => PPi + H+ + N-5-phosphoribosyl-anthranilate  (cytosol)

6. N-(5-Phospho-beta-D-ribosyl)anthranilate ketol-isomerase (rxn02508_c0), EC 5.3.1.24
   N-5-phosphoribosyl-anthranilate => 1-(2-carboxyphenylamino)-1-deoxyribulose 5-phosphate  (cytosol)

7. 1-(2-Carboxyphenylamino)-1-deoxy-D-ribulose-5-phosphate carboxy-lyase(cyclizing) (rxn02507_c0), EC 4.1.1.48
   H+ + 1-(2-carboxyphenylamino)-1-deoxyribulose 5-phosphate => H2O + CO2 + Indoleglycerol phosphate  (cytosol)

8. Chorismate pyruvatemutase (rxn01256_c0), EC 5.4.99.5
   Chorismate => Prephenate  (cytosol)

9. L-arogenate:2-oxoglutarate aminotransferase (rxn01270_c0), EC 2.6.1.57, 2.6.1.78
   Oxaloacetate + Pretyrosine <=> L-Aspartate + Prephenate  (cytosol)
   Genes: SAG0019

10. prephenate hydro-lyase (decarboxylating; phenylpyruvate-forming) (rxn01000_c0), EC 4.2.1.51, 4.2.1.91
   H+ + Prephenate => H2O + CO2 + Phenylpyruvate  (cytosol)

11. Shikimate:NADP+ 3-oxidoreductase (rxn01740_c0), EC 1.1.1.25, 1.1.1.282
   NADP + Shikimate <=> NADPH + H+ + 3-Dehydroshikimate  (cytosol)
   Genes: SAG1680

12. Phosphoenolpyruvate:D-erythrose-4-phosphate C-(1-carboxyvinyl)transferase (phosphate hydrolysing, 2-carboxy-2-oxoethyl-forming) (rxn01332_c0), EC 2.5.1.54, 4.1.2.15
   H2O + Phosphoenolpyruvate + D-Erythrose4-phosphate => Phosphate + DAHP  (cytosol)
   Genes: SAG1686

13. 2-Dehydro-3-deoxy-D-arabino-heptonate 7-phosphate phosphate-lyase (cyclyzing) (rxn02212_c0), EC 4.2.3.4
   DAHP => Phosphate + 5-Dehydroquinate  (cytosol)
   Genes: SAG1378

14. 3-Dehydroquinate hydro-lyase (rxn02213_c0), EC 4.2.1.10
   5-Dehydroquinate => H2O + 3-Dehydroshikimate  (cytosol)
   Genes: SAG1379

15. L-arogenate:NADP+ oxidoreductase (rxn00526_c0), EC 1.3.1.78, 1.3.1.79
   NADP + Pretyrosine => NADPH + CO2 + L-Tyrosine  (cytosol)

Genes: SAG0631, SAG1378, SAG1680, SAG1377, SAG0019, SAG0630, SAG1379, SAG1686